A KEGG organism pathway
Organism: Citrobacter rodentium (Prokaryotes > Bacteria > Enterobacteria > Citrobacter) (part 8 of 9)
Genes are placed on KEGG's reference pathway by orthology. The organism may not use every step.

[Further reactions]
- Nicotinate D-ribonucleotide <=> Nicotinate. Nicotinate D-ribonucleotide + Diphosphate + ADP + Orthophosphate <=> Nicotinate + 5-Phospho-alpha-D-ribose 1-diphosphate + ATP + H2O + H+ (R01724, EC 6.3.4.21). Catalysed by nicotinate phosphoribosyltransferase: pncB (ROD_10001).
- Nicotinate <=> Nicotinamide. Nicotinamide + H2O <=> Nicotinate + Ammonia (R01268, EC 3.5.1.19). Catalysed by nicotinamidase/pyrazinamidase: pncA (ROD_12901).
- Nicotinate D-ribonucleotide <=> Deamino-NAD+. Deamino-NAD+ + H2O <=> AMP + Nicotinate D-ribonucleotide (R03004, EC 3.6.1.22, 3.6.1.9). Catalysed by NAD+ diphosphatase: nudC (ROD_37561); nucleoside triphosphate diphosphatase: mazG.
- Nicotinate D-ribonucleotide <=> Nicotinate D-ribonucleoside. Nicotinate D-ribonucleotide + H2O <=> Nicotinate D-ribonucleoside + Orthophosphate (R03346, EC 3.1.3.5). Catalysed by 5'-nucleotidase: nagD; 5'/3'-nucleotidase: surE; 5'-nucleotidase / UDP-sugar diphosphatase: ushA.
- Nicotinate D-ribonucleoside <=> Nicotinate. Nicotinate D-ribonucleoside + Orthophosphate <=> Nicotinate + alpha-D-Ribose 1-phosphate + H+ (R02295, EC 2.4.2.1). Catalysed by purine-nucleoside phosphorylase: deoD.
- NAD+ <=> NADP+. ATP + NAD+ <=> ADP + NADP+ (R00104, EC 2.7.1.23). Catalysed by NAD+ kinase: ppnK (ROD_25641).
- NAD+ <=> NADP+. NADPH + NAD+ <=> NADP+ + NADH (R00112, EC 1.6.1.1). Catalysed by NAD(P) transhydrogenase: udhA (ROD_37831).
- NAD+ <=> Nicotinamide. NAD+ + Histone N6-acetyl-L-lysine + H2O <=> Nicotinamide + Histone-L-lysine + O-Acetyl-ADP-ribose + H+ (R10633, EC 2.3.1.286). Catalysed by NAD-dependent protein deacetylase/lipoamidase: npdA (ROD_11871).
- NAD+ <=> Nicotinamide. NAD+ + Protein N6-acetyl-L-lysine + H2O <=> Nicotinamide + Protein lysine + O-Acetyl-ADP-ribose + H+ (R10634, EC 2.3.1.286). Catalysed by NAD-dependent protein deacetylase/lipoamidase: npdA.
- NAD+ <=> NADP+. NADPH + NAD+ + H+ <=> NADP+ + NADH + H+ (R13176, EC 7.1.1.1). Catalysed by proton-translocating NAD(P)+ transhydrogenase subunit alpha: pntA (ROD_14621); proton-translocating NAD(P)+ transhydrogenase subunit beta: pntB (ROD_14631).
- dGDP <=> dGTP. dGTP + Pyruvate <=> dGDP + Phosphoenolpyruvate (R01858, EC 2.7.1.40). Catalysed by pyruvate kinase: pykF, pykA.
- dGDP <=> dGMP. ATP + dGMP <=> ADP + dGDP (R02090, EC 2.7.4.8). Catalysed by guanylate kinase: gmk.
- dCDP <=> dCMP. ATP + dCMP <=> ADP + dCDP (R01665, EC 2.7.4.25). Catalysed by CMP/dCMP kinase: cmk.
- 2-(alpha-D-Mannosyl)-3-phosphoglycerate <=> 2-O-(alpha-D-Mannosyl)-D-glycerate. 2-(alpha-D-Mannosyl)-3-phosphoglycerate + H2O <=> 2-O-(alpha-D-Mannosyl)-D-glycerate + Orthophosphate (R05790, EC 3.1.3.70). Catalysed by mannosyl-3-phosphoglycerate phosphatase: ROD_20341.
- L-Galactonate <=> D-Tagaturonate. L-Galactonate + NAD+ <=> D-Tagaturonate + NADH + H+ (R12146, EC 1.1.1.414). Catalysed by L-galactonate 5-dehydrogenase: ROD_48491.
- L-Alanine <=> D-Alanine (R00401, EC 5.1.1.1). Catalysed by alanine racemase: dadX (ROD_18281), alr (ROD_36381).
- Formate <=> CO2. Formate + NAD+ <=> H+ + CO2 + NADH (R00519, EC 1.17.1.9). Catalysed by formate dehydrogenase major subunit: fdoG (ROD_38641); formate dehydrogenase iron-sulfur subunit: fdoH (ROD_38651); formate dehydrogenase subunit gamma: fdoI (ROD_38661).
- L-Arginine <=> D-Arginine (R00567, EC 5.1.1.10). Catalysed by amino-acid racemase: ROD_28841.
- Indole <=> L-Tryptophan. L-Serine + Indole <=> L-Tryptophan + H2O (R00674, EC 4.2.1.20). Catalysed by tryptophan synthase alpha chain: trpA; tryptophan synthase beta chain: trpB.
- Pyridoxal phosphate <=> Pyridoxamine phosphate. Pyridoxamine phosphate + H2O + Oxygen <=> Pyridoxal phosphate + Ammonia + Hydrogen peroxide (R00277, EC 1.4.3.5). Catalysed by pyridoxamine 5'-phosphate oxidase: pdxH.
- Pyridoxamine phosphate <=> Pyridoxamine. ATP + Pyridoxamine <=> ADP + Pyridoxamine phosphate (R02493, EC 2.7.1.35). Catalysed by pyridoxine kinase: pdxY, pdxK.
- D-Glucono-1,5-lactone <=> D-Glucose. D-Glucose + Ubiquinone <=> D-Glucono-1,5-lactone + Ubiquinol (R06620, EC 1.1.5.2). Catalysed by quinoprotein glucose dehydrogenase: gcd (ROD_01361).
- D-Gluconic acid <=> 6-Phospho-D-gluconate. ATP + D-Gluconic acid <=> ADP + 6-Phospho-D-gluconate (R01737, EC 2.7.1.12). Catalysed by gluconokinase: gntK (ROD_43891).
- 2-Dehydro-3-deoxy-D-gluconate <=> (4S)-4,6-Dihydroxy-2,5-dioxohexanoate. 2-Dehydro-3-deoxy-D-gluconate + NAD+ <=> (4S)-4,6-Dihydroxy-2,5-dioxohexanoate + NADH + H+ (R01542, EC 1.1.1.127). Catalysed by 2-dehydro-3-deoxy-D-gluconate 5-dehydrogenase: kduD (ROD_13281), kduD (ROD_28911).
- O-Phospho-L-serine <=> L-Cysteine. O-Phospho-L-serine + Hydrogen sulfide <=> L-Cysteine + Orthophosphate (R07274, EC 2.5.1.47). Catalysed by cysteine synthase: ROD_05021, cysK.
- Thiamine <=> Thiamin monophosphate. ATP + Thiamine <=> ADP + Thiamin monophosphate (R02134, EC 2.7.1.89). Catalysed by thiamine kinase: thiK (ROD_11681).
- Thymine <=> Thymidine. Thymidine + Orthophosphate <=> Thymine + 2-Deoxy-D-ribose 1-phosphate (R01570, EC 2.4.2.2, 2.4.2.4). Catalysed by thymidine phosphorylase: deoA (ROD_49051); purine/pyrimidine-nucleoside phosphorylase: ROD_04361.
- Thymidine <=> dTMP. ATP + Thymidine <=> ADP + dTMP (R01567, EC 2.7.1.21). Catalysed by thymidine kinase: tdk (ROD_17691).
- dTTP <=> dTMP. dTTP + H2O <=> dTMP + Diphosphate (R11323, EC 3.6.1.9, 3.6.1.-). Catalysed by nucleoside triphosphate diphosphatase: mazG; nucleoside triphosphate pyrophosphatase: ROD_45681.
- dTMP <=> Thymine. dTMP + H2O <=> Thymine + 2-Deoxy-D-ribose 1-phosphate (R12956, EC 3.2.2.10). Catalysed by pyrimidine/purine-5'-nucleotide nucleosidase: ROD_28351.
- Thymidine <=> dTMP. dTMP + H2O <=> Thymidine + Orthophosphate (R01569, EC 3.1.3.5, 3.1.3.89, 3.1.3.-). Catalysed by 5'-nucleotidase: nagD; 5'/3'-nucleotidase: surE; 5'-nucleotidase: ROD_26251; 5'-deoxynucleotidase: ROD_26931; pyrimidine 5'-nucleotidase: yjjG; 5'-nucleotidase / UDP-sugar diphosphatase: ushA.
- 7,8-Diaminononanoate <=> 8-Amino-7-(carboxyamino)nonanoate. 7,8-Diaminononanoate + CO2 <=> 8-Amino-7-(carboxyamino)nonanoate (R12933, EC 6.3.3.3). Catalysed by dethiobiotin synthetase: bioD, ROD_14721.
- 3-Hydroxypimeloyl-CoA <=> 3-Oxopimeloyl-CoA. 3-Hydroxypimeloyl-CoA + NAD+ <=> 3-Oxopimeloyl-CoA + NADH + H+ (R05305, EC 1.1.1.35). Catalysed by 3-hydroxyacyl-CoA dehydrogenase / enoyl-CoA hydratase / 3-hydroxybutyryl-CoA epimerase: fadJ; 3-hydroxyacyl-CoA dehydrogenase / enoyl-CoA hydratase / 3-hydroxybutyryl-CoA epimerase / enoyl-CoA isomerase: fadB.
- 3-Oxopimeloyl-CoA <=> Glutaryl-CoA. 3-Oxopimeloyl-CoA + CoA <=> Glutaryl-CoA + Acetyl-CoA (R05586, EC 2.3.1.16). Catalysed by acetyl-CoA acyltransferase: fadI, fadA.
- Biotin <=> Biotinyl-5'-AMP. ATP + Biotin <=> Diphosphate + Biotinyl-5'-AMP (R01074, EC 6.3.4.15). Catalysed by BirA family transcriptional regulator, biotin operon repressor / biotin---[acetyl-CoA-carboxylase] ligase: birA (ROD_37761).
- Biotinyl-5'-AMP <=> Holo-[carboxylase]. Biotinyl-5'-AMP + Apo-[carboxylase] <=> AMP + Holo-[carboxylase] (R05145, EC 6.3.4.15). Catalysed by BirA family transcriptional regulator, biotin operon repressor / biotin---[acetyl-CoA-carboxylase] ligase: birA.
- Urea <=> HCO3-. Urea + 2 H2O <=> HCO3- + 2 Ammonia (R13420, EC 3.5.1.5). Catalysed by urease subunit alpha: ureC (ROD_36121); urease subunit beta: ureB (ROD_36111); urease subunit gamma: ureA (ROD_36101).
- HCO3- <=> CO2. HCO3- + H+ <=> CO2 + H2O (R10092, EC 4.2.1.1). Catalysed by carbonic anhydrase: can (ROD_01381).
- Starch <=> Dextrin. Starch <=> Dextrin + Maltose (R02112, EC 3.2.1.1). Catalysed by alpha-amylase: amyA (ROD_20111), malS (ROD_42381).
- Maltodextrin <=> Maltose. Maltodextrin + H2O <=> Maltose (R11262, EC 3.2.1.1). Catalysed by alpha-amylase: amyA, malS.
- Maltose <=> D-Glucose. Maltose + H2O <=> 2 D-Glucose (R00028, EC 3.2.1.20). Catalysed by alpha-glucosidase: malZ.
- Maltose <=> D-Glucose. Amylose + n D-Glucose <=> n Maltose (R05196, EC 2.4.1.25). Catalysed by 4-alpha-glucanotransferase: malQ.
- Tetrahydrobiopterin <=> 7,8-Dihydrobiopterin. Tetrahydrobiopterin + NADP+ <=> 7,8-Dihydrobiopterin + NADPH + H+ (R11765, EC 1.5.1.3). Catalysed by dihydrofolate reductase: folA.
- O-Acetyl-L-serine <=> S-Sulfo-L-cysteine. O-Acetyl-L-serine + Thiosulfate <=> S-Sulfo-L-cysteine + Acetate (R03132, EC 2.5.1.144). Catalysed by S-sulfo-L-cysteine synthase (O-acetyl-L-serine-dependent): cysM (ROD_23821).
- Naringenin <=> Naringenin 7-O-beta-D-glucoside. Naringenin 7-O-beta-D-glucoside + H2O <=> Naringenin + beta-D-Glucose (R13081, EC 3.2.1.21). Catalysed by beta-glucosidase: ROD_13571, bglX.
- N-Acetylneuraminate <=> N-Acetyl-D-mannosamine. N-Acetylneuraminate <=> N-Acetyl-D-mannosamine + Pyruvate (R01811, EC 4.1.3.3). Catalysed by N-acetylneuraminate lyase: nanA (ROD_45971).
- (S)-4-Hydroxymandelonitrile <=> Dhurrin. Dhurrin + H2O <=> (S)-4-Hydroxymandelonitrile + beta-D-Glucose (R10035, EC 3.2.1.21). Catalysed by beta-glucosidase: ROD_13571, bglX.
- Reduced FMN <=> FMN. Reduced FMN + NADP+ <=> FMN + NADPH + H+ (R05706, EC 1.5.1.38). Catalysed by FMN reductase: ssuE.
- Reduced FMN <=> Prenylated FMNH2. Dimethylallyl phosphate + Reduced FMN <=> Prenylated FMNH2 + Orthophosphate (R11225, EC 2.5.1.129). Catalysed by flavin prenyltransferase: ubiX, ROD_30701.
- L-Ribulose 5-phosphate <=> L-Ribulose. ATP + L-Ribulose <=> ADP + L-Ribulose 5-phosphate (R02439, EC 2.7.1.16). Catalysed by L-ribulokinase: araB.
- S-(Hydroxymethyl)glutathione <=> S-Formylglutathione. S-(Hydroxymethyl)glutathione + NAD+ <=> S-Formylglutathione + NADH + H+ (R06983, EC 1.1.1.284). Catalysed by S-(hydroxymethyl)glutathione dehydrogenase / alcohol dehydrogenase: adhC.
- S-Formylglutathione <=> Formate. S-Formylglutathione + H2O <=> Formate + Glutathione (R00527, EC 3.1.2.12). Catalysed by S-formylglutathione hydrolase: ROD_22821.
- Trimethylamine <=> Trimethylamine N-oxide. Trimethylamine + 2 Ferricytochrome c + H2O <=> Trimethylamine N-oxide + 2 Ferrocytochrome c + 2 H+ (R02560, EC 1.7.2.3). Catalysed by trimethylamine-N-oxide reductase (cytochrome c): torZ (ROD_47581).
- Molybdoenzyme molybdenum cofactor <=> Guanylyl molybdenum cofactor. Molybdoenzyme molybdenum cofactor + GTP <=> Guanylyl molybdenum cofactor + Diphosphate (R11581, EC 2.7.7.77). Catalysed by molybdenum cofactor guanylyltransferase: mobA (ROD_39021).
- Molybdoenzyme molybdenum cofactor <=> Cytidylyl molybdenum cofactor. Molybdoenzyme molybdenum cofactor + CTP <=> Cytidylyl molybdenum cofactor + Diphosphate (R11582, EC 2.7.7.76). Catalysed by molybdenum cofactor cytidylyltransferase: ROD_03831, ROD_33901.
- 5-Oxoproline <=> L-Glutamate. ATP + 5-Oxoproline + 2 H2O <=> ADP + Orthophosphate + L-Glutamate (R00251, EC 3.5.2.9). Catalysed by 5-oxoprolinase (ATP-hydrolysing) subunit A: ROD_07131; 5-oxoprolinase (ATP-hydrolysing) subunit B: ROD_07111; 5-oxoprolinase (ATP-hydrolysing) subunit C: ROD_07121.
- Propanoate <=> Propanoyl-CoA. ATP + Propanoate + CoA <=> AMP + Diphosphate + Propanoyl-CoA (R00925, EC 6.2.1.1, 6.2.1.17). Catalysed by acetyl-CoA synthetase: acs; propionyl-CoA synthetase: prpE (ROD_03971).
- Propanoate <=> Propanoyl phosphate. ATP + Propanoate <=> ADP + Propanoyl phosphate (R01353, EC 2.7.2.1, 2.7.2.15). Catalysed by acetate kinase: ackA; propionate kinase: tdcD (ROD_47621); propionate kinase: pduW (ROD_21431).
- D-Tagatose 6-phosphate <=> D-Tagatose 1,6-bisphosphate. D-Tagatose 6-phosphate + ATP <=> D-Tagatose 1,6-bisphosphate + ADP (R03236, EC 2.7.1.11). Catalysed by 6-phosphofructokinase 1: pfkA; 6-phosphofructokinase 2: pfkB.
- D-Tagatose 1,6-bisphosphate <=> D-Glyceraldehyde 3-phosphate. D-Tagatose 1,6-bisphosphate <=> Glycerone phosphate + D-Glyceraldehyde 3-phosphate (R01069, EC 4.1.2.40). Catalysed by tagatose 1,6-diphosphate aldolase GatY/KbaY: gatY (ROD_47511); D-tagatose-1,6-bisphosphate aldolase subunit GatZ/KbaZ: gatZ (ROD_47501).
- D-Tagatose 6-phosphate <=> D-Tagatose 1,6-bisphosphate. CTP + D-Tagatose 6-phosphate <=> CDP + D-Tagatose 1,6-bisphosphate (R03237, EC 2.7.1.11). Catalysed by 6-phosphofructokinase 1: pfkA; 6-phosphofructokinase 2: pfkB.
- D-Tagatose 6-phosphate <=> D-Tagatose 1,6-bisphosphate. UTP + D-Tagatose 6-phosphate <=> UDP + D-Tagatose 1,6-bisphosphate (R03238, EC 2.7.1.11). Catalysed by 6-phosphofructokinase 1: pfkA; 6-phosphofructokinase 2: pfkB.
- D-Tagatose 6-phosphate <=> D-Tagatose 1,6-bisphosphate. ITP + D-Tagatose 6-phosphate <=> IDP + D-Tagatose 1,6-bisphosphate (R03239, EC 2.7.1.11). Catalysed by 6-phosphofructokinase 1: pfkA; 6-phosphofructokinase 2: pfkB.
- myo-Inositol 4-phosphate <=> myo-Inositol. myo-Inositol 4-phosphate + H2O <=> myo-Inositol + Orthophosphate (R01186, EC 3.1.3.25). Catalysed by myo-inositol-1(or 4)-monophosphatase: suhB.
- Glycerone <=> Glycerol. Glycerol + NAD+ <=> Glycerone + NADH + H+ (R01034, EC 1.1.1.6). Catalysed by glycerol dehydrogenase: gldA (ROD_37991).
- 4-Aminobutyraldehyde <=> 4-Aminobutanoate. 4-Aminobutyraldehyde + NAD+ + H2O <=> 4-Aminobutanoate + NADH + H+ (R02549, EC 1.2.1.19). Catalysed by aminobutyraldehyde dehydrogenase: ydcW.
- Putrescine <=> N-Acetylputrescine. Acetyl-CoA + Putrescine <=> CoA + N-Acetylputrescine (R01154, EC 2.3.1.57). Catalysed by diamine N-acetyltransferase: speG (ROD_14791).
- Putrescine <=> 4-Aminobutyraldehyde. Putrescine + 2-Oxoglutarate <=> 4-Aminobutyraldehyde + L-Glutamate (R01155, EC 2.6.1.82). Catalysed by putrescine aminotransferase: ROD_48051.
- 3,4-Dihydroxymandelaldehyde <=> 3,4-Dihydroxyphenylethyleneglycol. 3,4-Dihydroxyphenylethyleneglycol + NAD+ <=> 3,4-Dihydroxymandelaldehyde + NADH + H+ (R04880, EC 1.1.1.1). Catalysed by alcohol dehydrogenase: ROD_38501; S-(hydroxymethyl)glutathione dehydrogenase / alcohol dehydrogenase: adhC; acetaldehyde dehydrogenase / alcohol dehydrogenase: adh, adhE; alcohol dehydrogenase: ROD_38501, ROD_42281.
- Creatinine <=> Creatine. Creatinine + H2O <=> Creatine (R01884, EC 3.5.2.10). Catalysed by creatinine amidohydrolase: ROD_15291.
- Creatinine <=> N-Methylhydantoin. Creatinine + H2O <=> N-Methylhydantoin + Ammonia (R02922, EC 3.5.4.21). Catalysed by cytosine/creatinine deaminase: codA.
- L-Glutamate 5-semialdehyde <=> L-Glutamate. L-Glutamate 5-semialdehyde + NAD+ + H2O <=> L-Glutamate + NADH + H+ (R00245, EC 1.2.1.88). Catalysed by RHH-type transcriptional regulator, proline utilization regulon repressor / proline dehydrogenase / delta 1-pyrroline-5-carboxylate dehydrogenase: putA.
- 3'-Phosphoadenylyl sulfate <=> Adenylyl sulfate. 3'-Phosphoadenylyl sulfate + H2O <=> Adenylyl sulfate + Orthophosphate (R00508, EC 3.1.3.7). Catalysed by 3'(2'), 5'-bisphosphate nucleotidase: cysQ (ROD_32691).
- Parapyruvate <=> Pyruvate. Parapyruvate <=> 2 Pyruvate (R00008, EC 4.1.3.17). Catalysed by 4-hydroxy-4-methyl-2-oxoglutarate aldolase: ROD_31651.
- Galactitol <=> Galactitol 1-phosphate. Galactitol + Protein N(pi)-phospho-L-histidine <=> Galactitol 1-phosphate + Protein histidine (R05570, EC 2.7.1.200). Catalysed by galactitol PTS system EIIA component: ROD_31551, gatA (ROD_47491); galactitol PTS system EIIB component: ROD_31561, gatB (ROD_47481); galactitol PTS system EIIC component: ROD_31571, gatC (ROD_47471).
- D-Galactose <=> D-Tagatose (R13545, EC 5.3.1.4). Catalysed by L-arabinose isomerase: araA.
- Lactose <=> alpha-D-Glucose + D-Galactose. Lactose + H2O <=> alpha-D-Glucose + D-Galactose (R01678, EC 3.2.1.23). Catalysed by beta-galactosidase: lacZ (ROD_03991).
- sn-Glycerol 3-phosphate <=> Glycerone phosphate. sn-Glycerol 3-phosphate + NAD+ <=> Glycerone phosphate + NADH + H+ (R00842, EC 1.1.1.94). Catalysed by glycerol-3-phosphate dehydrogenase (NAD(P)+): gpsA (ROD_42081).
- sn-Glycerol 3-phosphate <=> Glycerone phosphate. sn-Glycerol 3-phosphate + NADP+ <=> Glycerone phosphate + NADPH + H+ (R00844, EC 1.1.1.94). Catalysed by glycerol-3-phosphate dehydrogenase (NAD(P)+): gpsA.
- sn-Glycerol 3-phosphate <=> Glycerol. ATP + Glycerol <=> ADP + sn-Glycerol 3-phosphate (R00847, EC 2.7.1.30). Catalysed by glycerol kinase: glpK (ROD_38221).
- sn-Glycerol 3-phosphate <=> Glycerone phosphate. sn-Glycerol 3-phosphate + FAD <=> Glycerone phosphate + FADH2 (R00848, EC 1.1.5.3). Catalysed by glycerol-3-phosphate dehydrogenase: glpA (ROD_26531), glpD (ROD_43981); glycerol-3-phosphate dehydrogenase subunit B: glpB (ROD_26541); glycerol-3-phosphate dehydrogenase subunit C: glpC (ROD_26551).
- sn-Glycerol 3-phosphate <=> 1-Acyl-sn-glycerol 3-phosphate. Acyl phosphate + sn-Glycerol 3-phosphate <=> 1-Acyl-sn-glycerol 3-phosphate + Orthophosphate (R12241, EC 2.3.1.275). Catalysed by acyl phosphate:glycerol-3-phosphate acyltransferase: ROD_36041.
- 1-Organyl-2-lyso-sn-glycero-3-phosphocholine <=> 1-Radyl-2-acyl-sn-glycero-3-phosphocholine. 1-Radyl-2-acyl-sn-glycero-3-phosphocholine + H2O <=> 1-Organyl-2-lyso-sn-glycero-3-phosphocholine + Carboxylate (R07387, EC 3.1.1.4). Catalysed by phospholipase A1/A2: pldA.
- 1,2-Diacyl-sn-glycerol <=> Phosphatidate. ATP + 1,2-Diacyl-sn-glycerol <=> ADP + Phosphatidate (R02240, EC 2.7.1.107). Catalysed by diacylglycerol kinase (ATP): dgkA (ROD_37041).
- N-Acetyl-D-glucosamine 6-phosphate <=> D-Glucosamine 6-phosphate. N-Acetyl-D-glucosamine 6-phosphate + H2O <=> D-Glucosamine 6-phosphate + Acetate (R02059, EC 3.5.1.25). Catalysed by N-acetylglucosamine-6-phosphate deacetylase: nagA (ROD_06791).
- N-Acetyl-D-glucosamine 6-phosphate <=> N-Acetyl-D-mannosamine 6-phosphate (R02087, EC 5.1.3.9). Catalysed by N-acylglucosamine-6-phosphate 2-epimerase: nanE (ROD_45991).
- N-Acetyl-D-glucosamine 6-phosphate <=> N-Acetylmuramic acid 6-phosphate. (R)-Lactate + N-Acetyl-D-glucosamine 6-phosphate <=> N-Acetylmuramic acid 6-phosphate + H2O (R08555, EC 4.2.1.126). Catalysed by N-acetylmuramic acid 6-phosphate etherase: murQ (ROD_25061).
- 4-(4-Deoxy-alpha-D-gluc-4-enuronosyl)-D-galacturonate <=> 5-Dehydro-4-deoxy-D-glucuronate. 4-(4-Deoxy-alpha-D-gluc-4-enuronosyl)-D-galacturonate <=> 2 5-Dehydro-4-deoxy-D-glucuronate (R04382, EC 4.2.2.6). Catalysed by oligogalacturonide lyase: ogl (ROD_28931).
- 5-Dehydro-4-deoxy-D-glucuronate <=> (4S)-4,6-Dihydroxy-2,5-dioxohexanoate (R04383, EC 5.3.1.17). Catalysed by 4-deoxy-L-threo-5-hexosulose-uronate ketol-isomerase: kduI (ROD_28921).
- Digalacturonate <=> 4-Deoxy-L-threo-hex-4-enopyranuronate. Digalacturonate <=> 4-Deoxy-L-threo-hex-4-enopyranuronate + D-Galacturonate (R13198, EC 4.2.2.6). Catalysed by oligogalacturonide lyase: ogl.
- 4-Deoxy-L-threo-hex-4-enopyranuronate <=> 5-Dehydro-4-deoxy-D-glucuronate (R13196, EC 4.2.99.25). Catalysed by unsaturated pyranuronate lyase: kdgF (ROD_28851).
- Ethanolamine <=> Acetaldehyde. Ethanolamine <=> Acetaldehyde + Ammonia (R00749, EC 4.3.1.7). Catalysed by ethanolamine ammonia-lyase large subunit: eutB (ROD_23981); ethanolamine ammonia-lyase small subunit: eutC (ROD_23971); ethanolamine utilization protein EutA: eutA (ROD_23991).
- CDP-diacylglycerol <=> Phosphatidylglycerophosphate. CDP-diacylglycerol + sn-Glycerol 3-phosphate <=> CMP + Phosphatidylglycerophosphate (R01801, EC 2.7.8.5). Catalysed by CDP-diacylglycerol---glycerol-3-phosphate 3-phosphatidyltransferase: pgsA (ROD_19671).
- Phosphatidylglycerophosphate <=> Phosphatidylglycerol. Phosphatidylglycerophosphate + H2O <=> Phosphatidylglycerol + Orthophosphate (R02029, EC 3.1.3.27). Catalysed by phosphatidylglycerophosphatase A: pgpA (ROD_04671); phosphatidylglycerophosphatase B: pgpB (ROD_17221).
- Cardiolipin <=> Phosphatidylglycerol. 2 Phosphatidylglycerol <=> Cardiolipin + Glycerol (R07390, EC 2.7.8.-). Catalysed by cardiolipin synthase A/B: ROD_07891, cls (ROD_17591).
- Cardiolipin <=> Phosphatidylglycerol. Phosphatidylglycerol + Phosphatidylethanolamine <=> Cardiolipin + Ethanolamine (R11062, EC 2.7.8.-). Catalysed by cardiolipin synthase C: ROD_11051.
- D-Glucose 6-phosphate <=> D-Glucose. ATP + D-Glucose <=> ADP + D-Glucose 6-phosphate (R00299, EC 2.7.1.2). Catalysed by glucokinase: glk.
- D-Glucose 6-phosphate <=> D-Fructose 6-phosphate (R00771, EC 5.3.1.9). Catalysed by glucose-6-phosphate isomerase: pgi; glucose-6-phosphate isomerase, archaeal: ROD_00271.
- Lactosylceramide <=> Glucosylceramide. Lactosylceramide + H2O <=> Glucosylceramide + D-Galactose (R03355, EC 3.2.1.23). Catalysed by beta-galactosidase: lacZ.
- Glutathione <=> Cys-Gly. Glutathione + H2O <=> Cys-Gly + L-Glutamate (R00494, EC 3.4.19.13). Catalysed by gamma-glutamyltranspeptidase / glutathione hydrolase: ggt (ROD_43811).
- Cys-Gly <=> Glycine + L-Cysteine. Cys-Gly + H2O <=> L-Cysteine + Glycine (R00899, EC 3.4.11.1, 3.4.11.2, 3.4.11.23, 3.4.13.-). Catalysed by leucyl aminopeptidase: pepA (ROD_33261); aminopeptidase N: pepN (ROD_10011); dipeptidase D: pepD (ROD_03321); PepB aminopeptidase: pepB (ROD_24671).
- Glutathione <=> (5-L-Glutamyl)-L-amino acid. Glutathione + L-Amino acid <=> Cys-Gly + (5-L-Glutamyl)-L-amino acid (R01262, EC 2.3.2.2). Catalysed by gamma-glutamyltranspeptidase / glutathione hydrolase: ggt.
- Glutathione <=> R-S-Glutathione. RX + Glutathione <=> Halide + R-S-Glutathione (R03522, EC 2.5.1.18). Catalysed by glutathione S-transferase: ROD_08441, gst (ROD_14321), ROD_27091, ROD_34491.
- R-S-Glutathione <=> R-S-Cysteinylglycine. R-S-Glutathione + H2O <=> R-S-Cysteinylglycine + L-Glutamate (R03916, EC 2.3.2.2). Catalysed by gamma-glutamyltranspeptidase / glutathione hydrolase: ggt.
- R-S-Cysteinylglycine <=> S-Substituted L-cysteine. R-S-Cysteinylglycine + H2O <=> S-Substituted L-cysteine + Glycine (R04951, EC 3.4.11.1, 3.4.11.2, 3.4.11.23, 3.4.13.-). Catalysed by leucyl aminopeptidase: pepA; aminopeptidase N: pepN; dipeptidase D: pepD; PepB aminopeptidase: pepB.
- Glutathione disulfide <=> Glutathione. 2 Glutathione + NADP+ <=> Glutathione disulfide + NADPH + H+ (R00115, EC 1.8.1.7). Catalysed by glutathione reductase (NADPH): gor (ROD_42991).
- Glutathione <=> 5-Oxoproline + Cys-Gly. Glutathione <=> Cys-Gly + 5-Oxoproline (R11861, EC 4.3.2.7). Catalysed by glutathione-specific gamma-glutamylcyclotransferase: chaC (ROD_17951).
- Glutathione disulfide <=> Glutathione. Hydrogen peroxide + 2 Glutathione <=> Glutathione disulfide + 2 H2O (R00274, EC 1.11.1.9). Catalysed by glutathione peroxidase: btuE (ROD_13451).
- L-Fucose <=> L-Fuculose (R03163, EC 5.3.1.25, 5.3.1.3). Catalysed by L-fucose/D-arabinose isomerase: fucI (ROD_28471).
- L-Fuculose <=> L-Fuculose 1-phosphate. ATP + L-Fuculose <=> ADP + L-Fuculose 1-phosphate (R03241, EC 2.7.1.51). Catalysed by L-fuculokinase: fucK (ROD_28481).
- L-Fuculose 1-phosphate <=> Glycerone phosphate. L-Fuculose 1-phosphate <=> Glycerone phosphate + (S)-Lactaldehyde (R02262, EC 4.1.2.17). Catalysed by L-fuculose-phosphate aldolase: fucA.
- Pyridoxal <=> Pyridoxal phosphate. Pyridoxal phosphate + H2O <=> Pyridoxal + Orthophosphate (R00173, EC 3.1.3.74). Catalysed by pyridoxal phosphatase: ROD_07621; sugar-phosphatase / pyridoxal phosphatase: ROD_39281.
- (R)-Malate <=> Pyruvate. (R)-Malate + NAD+ <=> Pyruvate + CO2 + NADH + H+ (R00215, EC 1.1.1.83). Catalysed by tartrate dehydrogenase/decarboxylase / D-malate dehydrogenase: ttuC' (ROD_11931), ROD_18421.
- (R,R)-Tartaric acid <=> Oxaloacetate. (R,R)-Tartaric acid <=> Oxaloacetate + H2O (R00339, EC 4.2.1.32). Catalysed by L(+)-tartrate dehydratase alpha subunit: ttdA (ROD_36061); L(+)-tartrate dehydratase beta subunit: ttdB (ROD_36071).
- 4-Carboxy-4-hydroxy-2-oxoadipate <=> Oxaloacetate. 4-Carboxy-4-hydroxy-2-oxoadipate <=> Oxaloacetate + Pyruvate (R00350, EC 4.1.3.17). Catalysed by 4-hydroxy-4-methyl-2-oxoglutarate aldolase: ROD_31651.
- 4-Hydroxy-2-oxoglutarate <=> Glyoxylate. 4-Hydroxy-2-oxoglutarate <=> Pyruvate + Glyoxylate (R00470, EC 4.1.3.42). Catalysed by 2-dehydro-3-deoxyphosphogluconate aldolase / (4S)-4-hydroxy-2-oxoglutarate aldolase: eda.
- L-Asparagine <=> L-Aspartate. ATP + L-Aspartate + Ammonia <=> AMP + Diphosphate + L-Asparagine (R00483, EC 6.3.1.1). Catalysed by aspartate--ammonia ligase: asnA (ROD_39961).
- L-Asparagine <=> L-Aspartate. L-Asparagine + H2O <=> L-Aspartate + Ammonia (R00485, EC 3.5.1.1). Catalysed by L-asparaginase: ansA (ROD_12911), ROD_42981, ansB (ROD_50301); L-asparaginase / beta-aspartyl-peptidase: iaaA (ROD_08331).
- L-Asparagine <=> L-Aspartate. ATP + L-Aspartate + L-Glutamine + H2O <=> AMP + Diphosphate + L-Asparagine + L-Glutamate (R00578, EC 6.3.5.4). Catalysed by asparagine synthase (glutamine-hydrolysing): asnB (ROD_06761).
- ITP <=> IDP. ITP + H2O <=> IDP + Orthophosphate (R00719, EC 3.6.1.73). Catalysed by inosine/xanthosine triphosphatase: ROD_50811.
- ITP <=> IMP. ITP + H2O <=> IMP + Diphosphate (R00720, EC 3.6.1.66). Catalysed by XTP/dITP diphosphohydrolase: ROD_50321; nucleoside triphosphate diphosphatase: mazG.
- ITP <=> IDP. ATP + IDP <=> ADP + ITP (R00722, EC 2.7.4.6). Catalysed by nucleoside-diphosphate kinase: ndk.
- Ethanol <=> Acetaldehyde. Ethanol + NADP+ <=> Acetaldehyde + NADPH + H+ (R00746, EC 1.1.1.2). Catalysed by alcohol/geraniol dehydrogenase (NADP+): ROD_33301; alcohol dehydrogenase (NADP+): ROD_03821.
- Ethanol <=> Acetaldehyde. Ethanol + NAD+ <=> Acetaldehyde + NADH + H+ (R00754, EC 1.1.1.1). Catalysed by alcohol dehydrogenase: ROD_38501; S-(hydroxymethyl)glutathione dehydrogenase / alcohol dehydrogenase: adhC; alcohol dehydrogenase: eutG (ROD_24011); acetaldehyde dehydrogenase / alcohol dehydrogenase: adh, adhE; alcohol dehydrogenase: ROD_38501, ROD_42281.
- Maltose 6'-phosphate <=> D-Glucose 6-phosphate. H2O + Maltose 6'-phosphate <=> D-Glucose + D-Glucose 6-phosphate (R00838, EC 3.2.1.122). Catalysed by maltose-6'-phosphate glucosidase: aglB.
- D-Sorbitol <=> D-Fructose. D-Sorbitol + NAD+ <=> D-Fructose + NADH + H+ (R00875, EC 1.1.1.14). Catalysed by L-iditol 2-dehydrogenase: ROD_12801.
- D-Ribose <=> D-Ribose 5-phosphate. ATP + D-Ribose <=> ADP + D-Ribose 5-phosphate (R01051, EC 2.7.1.15). Catalysed by ribokinase: rbsK (ROD_39871).
- ADP-ribose <=> D-Ribose 5-phosphate. ADP-ribose + H2O <=> AMP + D-Ribose 5-phosphate (R01054, EC 3.6.1.13, 3.6.1.-). Catalysed by ADP-ribose diphosphatase: nudF (ROD_35811); ADP compounds hydrolase: nudE (ROD_44261).
- Butanal <=> Butanoyl-CoA. Butanal + CoA + NAD+ <=> Butanoyl-CoA + NADH + H+ (R01172, EC 1.2.1.10). Catalysed by acetaldehyde dehydrogenase / alcohol dehydrogenase: adh, adhE.
- 2-Oxosuccinamate <=> Oxaloacetate. 2-Oxosuccinamate + H2O <=> Oxaloacetate + Ammonia (R00348, EC 3.5.1.3). Catalysed by omega-amidase: ROD_02211.
- Acyl-[acyl-carrier protein] <=> trans-2,3-Dehydroacyl-[acyl-carrier protein]. Acyl-[acyl-carrier protein] + NADP+ <=> trans-2,3-Dehydroacyl-[acyl-carrier protein] + NADPH + H+ (R01404, EC 1.3.1.10). Catalysed by enoyl-[acyl-carrier protein] reductase I: fabI.
- 5-Methylcytosine <=> Thymine. 5-Methylcytosine + H2O <=> Thymine + Ammonia (R01411, EC 3.5.4.1). Catalysed by cytosine/creatinine deaminase: codA.
- 2-Dehydro-3-deoxy-D-xylonate <=> Pyruvate. 2-Dehydro-3-deoxy-D-xylonate <=> Pyruvate + Glycolaldehyde (R01782, EC 4.1.2.28). Catalysed by 2-dehydro-3-deoxy-D-pentonate aldolase: ROD_38421.
- D-Xylose <=> D-Xylulose (R01432, EC 5.3.1.5). Catalysed by xylose isomerase: xylA.
- Cob(I)alamin <=> Cobamide coenzyme. ATP + Cob(I)alamin <=> Triphosphate + Cobamide coenzyme (R01492, EC 2.5.1.154, 2.5.1.17). Catalysed by ethanolamine utilization cobalamin adenosyltransferase: eutT (ROD_24071); cob(I)alamin adenosyltransferase: btuR.
- Deoxycytidine <=> dCMP. dCMP + H2O <=> Deoxycytidine + Orthophosphate (R01664, EC 3.1.3.5, 3.1.3.89, 3.1.3.-). Catalysed by 5'-nucleotidase: nagD; 5'/3'-nucleotidase: surE; 5'-nucleotidase: ROD_26251; 5'-deoxynucleotidase: ROD_26931; pyrimidine 5'-nucleotidase: yjjG; 5'-nucleotidase / UDP-sugar diphosphatase: ushA.
- Pyridoxal <=> Pyridoxamine. Pyridoxamine + H2O + Oxygen <=> Pyridoxal + Ammonia + Hydrogen peroxide (R01710, EC 1.4.3.5). Catalysed by pyridoxamine 5'-phosphate oxidase: pdxH.
- Pyridoxal <=> Pyridoxine. Pyridoxine + Oxygen <=> Pyridoxal + Hydrogen peroxide (R01711, EC 1.4.3.5). Catalysed by pyridoxamine 5'-phosphate oxidase: pdxH.
- (R)-S-Lactoylglutathione <=> (R)-Lactate. (R)-S-Lactoylglutathione + H2O <=> Glutathione + (R)-Lactate (R01736, EC 3.1.2.6). Catalysed by hydroxyacylglutathione hydrolase: gloB (ROD_02171), ROD_09961.
- 2-Keto-D-gluconic acid <=> D-Gluconic acid. D-Gluconic acid + NADP+ <=> 2-Keto-D-gluconic acid + NADPH + H+ (R01739, EC 1.1.1.215). Catalysed by glyoxylate/hydroxypyruvate/2-ketogluconate reductase: tkrA.
- 2-Keto-D-gluconic acid <=> D-Gluconic acid. D-Gluconic acid + FAD <=> 2-Keto-D-gluconic acid + FADH2 (R01741, EC 1.1.99.3). Catalysed by gluconate 2-dehydrogenase alpha chain: ROD_10551; gluconate 2-dehydrogenase gamma chain: ROD_10561; gluconate 2-dehydrogenase (acceptor) , cytochrome c subunit: ROD_10541.
- O-Acetyl-L-homoserine <=> L-Homoserine. Acetyl-CoA + L-Homoserine <=> CoA + O-Acetyl-L-homoserine (R01776, EC 2.3.1.31). Catalysed by homoserine O-succinyltransferase/O-acetyltransferase: metA.
- Glutathionylspermidine <=> Spermidine + Glutathione. ATP + Glutathione + Spermidine <=> ADP + Orthophosphate + Glutathionylspermidine (R01917, EC 6.3.1.8). Catalysed by glutathionylspermidine amidase/synthetase: gsp (ROD_35371).
- Glutathionylspermidine <=> Spermidine + Glutathione. Glutathionylspermidine + H2O <=> Glutathione + Spermidine (R01918, EC 3.5.1.78). Catalysed by glutathionylspermidine amidase/synthetase: gsp.
- O-Acetyl-L-homoserine <=> L-Homocysteine. O-Acetyl-L-homoserine + Thiosulfate + Thioredoxin + H+ <=> L-Homocysteine + Sulfite + Thioredoxin disulfide + Acetate (R02026). Catalysed by cystathionine gamma-synthase: metB.
- Mannitol <=> D-Mannitol 1-phosphate. D-Mannitol 1-phosphate + H2O <=> Mannitol + Orthophosphate (R02167, EC 3.1.3.22). Catalysed by mannitol-1-/sugar-/sorbitol-6-phosphatase: ROD_26951; mannitol-1-/sugar-/sorbitol-6-/2-deoxyglucose-6-phosphatase: ROD_13291.
- D-Mannitol 1-phosphate <=> D-Fructose 6-phosphate. D-Mannitol 1-phosphate + NAD+ <=> D-Fructose 6-phosphate + NADH + H+ (R00758, EC 1.1.1.17). Catalysed by mannitol-1-phosphate 5-dehydrogenase: mtlD (ROD_42211).

The pathway described above: Metabolic pathways - Citrobacter rodentium
KEGG pathway cro01100
